AGORA2 Streptococcus agalactiae GB00083: Peptide metabolism
Organism: Streptococcus agalactiae GB00083
18 reactions and 2 genes.

reaction | equation | compartment | EC | gene rule | PMID
ALAASP1c: Hydrolysis of L-alanyl-L-aspartate | L-alanyl-L-aspartate + H2O ⇌ L-alanine + L-aspartate | cytosol | 3.4.11.23 | SAG0307_RS111955 or QOR44_RS04050 [WP_000631567.1] | -
ALAGLN1c: Hydrolysis of L-alanyl-L-glutamine | L-alanyl-L-glutamine + H2O ⇌ L-alanine + L-glutamine | cytosol | 3.4.11.23 | SAG0307_RS111955 or QOR44_RS04050 [WP_000631567.1] | -
ALAGLU1c: Hydrolysis of L-alanyl-L-glutamate | L-alanyl-L-glutamate + H2O ⇌ L-alanine + L-glutamate | cytosol | 3.4.11.23 | QOR44_RS04050 [WP_000631567.1] or SAG0307_RS111955 | -
ALAGLY1c: Hydrolysis of L-alanylglycine | L-alanylglycine + H2O ⇌ L-alanine + Glycine | cytosol | 3.4.11.23 | SAG0307_RS111955 or QOR44_RS04050 [WP_000631567.1] | -
ALAHIS1c: Hydrolysis of L-alanyl-L-histidine | L-alanyl-L-histidine + H2O ⇌ L-alanine + L-histidine | cytosol | 3.4.11.23 | QOR44_RS04050 [WP_000631567.1] or SAG0307_RS111955 | -
ALALEU1c: Hydrolysis of L-alanyl-L-leucine | L-alanyl-L-leucine + H2O ⇌ L-alanine + L-leucine | cytosol | 3.4.11.23 | QOR44_RS04050 [WP_000631567.1] or SAG0307_RS111955 | -
ALATHR1c: Hydrolysis of L-alanyl-L-threonine | L-alanyl-L-threonine + H2O ⇌ L-alanine + L-threonine | cytosol | 3.4.11.23 | QOR44_RS04050 [WP_000631567.1] or SAG0307_RS111955 | -
METALA1c: Hydrolysis of L-methionyl-L-alanine | H2O + L-methionyl-L-alanine ⇌ L-alanine + L-methionine | cytosol | 3.4.11.23 | QOR44_RS04050 [WP_000631567.1] or SAG0307_RS111955 | -
GLYMET1c: Hydrolysis of Glycyl-L-methionine | Glycyl-L-methionine + H2O ⇌ Glycine + L-methionine | cytosol | 3.4.11.23 | SAG0307_RS111955 or QOR44_RS04050 [WP_000631567.1] | -
GLYASN1c: Hydrolysis of Glycyl-L-asparagine | Glycyl-L-asparagine + H2O ⇌ L-asparagine + Glycine | cytosol | 3.4.11.23 | QOR44_RS04050 [WP_000631567.1] or SAG0307_RS111955 | -
GLYASP1c: Hydrolysis of Glycyl-L-aspartate | Glycyl-L-aspartate + H2O ⇌ L-aspartate + Glycine | cytosol | 3.4.11.23 | SAG0307_RS111955 or QOR44_RS04050 [WP_000631567.1] | -
GLYGLN1c: Hydrolysis of Glycyl-L-glutamine | Glycyl-L-glutamine + H2O ⇌ L-glutamine + Glycine | cytosol | 3.4.11.23 | QOR44_RS04050 [WP_000631567.1] or SAG0307_RS111955 | -
GLYGLU1c: Hydrolysis of Glycyl-L-glutamate | Glycyl-L-glutamate + H2O ⇌ L-glutamate + Glycine | cytosol | 3.4.11.23 | QOR44_RS04050 [WP_000631567.1] or SAG0307_RS111955 | -
GLYLEUHYDROc: Hydrolysis of Glycylleucine | Glycylleucine + H2O ⇌ Glycine + L-leucine | cytosol | 3.4.11.2 | QOR44_RS04050 [WP_000631567.1] or SAG0307_RS111955 | -
GLYPHEHYc: Hydrolysis of Glycylphenylalanine | Glycylphenylalanine + H2O ⇌ Glycine + L-phenylalanine | cytosol | 3.4.11.2 | QOR44_RS04050 [WP_000631567.1] or SAG0307_RS111955 | -
GLYPROPRO1c: Hydrolysis of Prolylglycine | Glycylproline + H2O ⇌ Glycine + L-proline | cytosol | 3.4.13.18 | SAG0307_RS111955 or QOR44_RS04050 [WP_000631567.1] | -
GLYTYR1c: Hydrolysis of Glycyl-L-tyrosine | Glycyl-L-tyrosine + H2O ⇌ Glycine + L-tyrosine | cytosol | 3.4.11.23 | QOR44_RS04050 [WP_000631567.1] or SAG0307_RS111955 | -
AMPTASEGC: Gly-Cys aminopeptidase | Gly-Cys + H2O → L-cysteine + Glycine | cytosol | - | QOR44_RS04050 [WP_000631567.1] or SAG0307_RS111955 | -